Model Exported from COBRA Toolbox (hongzhonglu/yeast_GEM_multi_omics_analysis): Transport [c, vm]
Organism: Saccharomyces cerevisiae S288C
13 reactions.

1. H2O transport, cytoplasm-vacuolar membrane
   H2O (s_0803) <-> H2O (s_2976)  (cytoplasm)

2. H+ transport, cytoplasm-vacuolar membrane
   H+ (s_0794) <-> H+ (s_3164)  (cytoplasm)

3. ATP transport, cytoplasm-vacuolar membrane
   ATP (s_0434) <-> ATP (s_3341)  (cytoplasm)

4. ADP transport, cytoplasm-vacuolar membrane
   ADP (s_0394) <-> ADP (s_3342)  (cytoplasm)

5. carbon dioxide transport, cytoplasm-vacuolar membrane
   CO2 (s_0456) <-> CO2 (s_3165)  (cytoplasm)

6. 1-phosphatidyl-1D-myo-inositol 3,5-bisphosphate (1-16:0, 2-16:1) transport, vacuolar membrane-cytoplasm
   1-phosphatidyl-1D-myo-inositol 3,5-bisphosphate (1-16:0, 2-16:1) (s_3416) <-> 1-phosphatidyl-1D-myo-inositol 3,5-bisphosphate (1-16:0, 2-16:1) (s_3600)  (cytoplasm)

7. 1-phosphatidyl-1D-myo-inositol 3,5-bisphosphate (1-16:1, 2-16:1) transport, vacuolar membrane-cytoplasm
   1-phosphatidyl-1D-myo-inositol 3,5-bisphosphate (1-16:1, 2-16:1) (s_3417) <-> 1-phosphatidyl-1D-myo-inositol 3,5-bisphosphate (1-16:1, 2-16:1) (s_3601)  (cytoplasm)

8. 1-phosphatidyl-1D-myo-inositol 3,5-bisphosphate (1-18:0, 2-16:1) transport, vacuolar membrane-cytoplasm
   1-phosphatidyl-1D-myo-inositol 3,5-bisphosphate (1-18:0, 2-16:1) (s_3418) <-> 1-phosphatidyl-1D-myo-inositol 3,5-bisphosphate (1-18:0, 2-16:1) (s_3602)  (cytoplasm)

9. 1-phosphatidyl-1D-myo-inositol 3,5-bisphosphate (1-18:1, 2-16:1) transport, vacuolar membrane-cytoplasm
   1-phosphatidyl-1D-myo-inositol 3,5-bisphosphate (1-18:1, 2-16:1) (s_3419) <-> 1-phosphatidyl-1D-myo-inositol 3,5-bisphosphate (1-18:1, 2-16:1) (s_3603)  (cytoplasm)

10. 1-phosphatidyl-1D-myo-inositol 3,5-bisphosphate (1-16:0, 2-18:1) transport, vacuolar membrane-cytoplasm
   1-phosphatidyl-1D-myo-inositol 3,5-bisphosphate (1-16:0, 2-18:1) (s_3420) <-> 1-phosphatidyl-1D-myo-inositol 3,5-bisphosphate (1-16:0, 2-18:1) (s_3604)  (cytoplasm)

11. 1-phosphatidyl-1D-myo-inositol 3,5-bisphosphate (1-16:1, 2-18:1) transport, vacuolar membrane-cytoplasm
   1-phosphatidyl-1D-myo-inositol 3,5-bisphosphate (1-16:1, 2-18:1) (s_3421) <-> 1-phosphatidyl-1D-myo-inositol 3,5-bisphosphate (1-16:1, 2-18:1) (s_3605)  (cytoplasm)

12. 1-phosphatidyl-1D-myo-inositol 3,5-bisphosphate (1-18:0, 2-18:1) transport, vacuolar membrane-cytoplasm
   1-phosphatidyl-1D-myo-inositol 3,5-bisphosphate (1-18:0, 2-18:1) (s_3422) <-> 1-phosphatidyl-1D-myo-inositol 3,5-bisphosphate (1-18:0, 2-18:1) (s_3606)  (cytoplasm)

13. 1-phosphatidyl-1D-myo-inositol 3,5-bisphosphate (1-18:1, 2-18:1) transport, vacuolar membrane-cytoplasm
   1-phosphatidyl-1D-myo-inositol 3,5-bisphosphate (1-18:1, 2-18:1) (s_3423) <-> 1-phosphatidyl-1D-myo-inositol 3,5-bisphosphate (1-18:1, 2-18:1) (s_3607)  (cytoplasm)